One subsystem of Swainston2016 - Reconstruction of human metabolic network (Recon 2.2) (WalhoutLab/eFPA), a genome-scale metabolic model of an organism or community that the file does not name: 12 reactions and 22 genes.

- 3-hydroxypropanoyl-CoA(4-) + H2O -> 3-hydroxypropionate + coenzyme A(4-) + H+ in the cytoplasm. 3-hydroxyisobutyryl-Coenzyme A hydrolase (EC 3.1.2.4), encoded by HGNC:4908.
- L-aspartate(1-) + H+ -> beta-alanine + CO2 in the cytoplasm. aspartate 1-decarboxylase (EC 4.1.1.15), encoded by HGNC:4092. NOTES: The E. coli enzyme contains a pyruvoyl group.
- beta-alanine + ATP(4-) + L-histidine -> AMP(2-) + carnosine + H+ + diphosphate(3-) in the cytoplasm. L-Histidine:beta-alanine ligase (AMP-forming) Alanine and aspartate metabolism / Histidine metabolism / beta-Alanine metabolism EC:6.3.2.11, encoded by HGNC:29268.
- carnosine + H2O -> beta-alanine + L-histidine in the cytoplasm. Nalpha-(beta-alanyl)-L-histidine hydrolase IR (EC 3.4.13.3), encoded by HGNC:20675 or HGNC:24437. NOTES: NAME        Nalpha-(beta-alanyl)-L-histidine hydrolase DEFINITION  Carnosine + H2O <=> beta-Alanine + L-Histidine SAB made irreversible for human
- 3-aminopropanal + H2O + NAD(1-) -> beta-alanine + 2 H+ + NADH(2-) in the mitochondrion. beta-Aminopropion aldehyde:NAD+ oxidoreductase (m) (EC 1.5.1.12), encoded by HGNC:404 or HGNC:406 or HGNC:407.
- 2-oxoglutarate(2-) + beta-alanine <-> L-glutamate(1-) + 3-oxopropanoate in the mitochondrion. 3-Aminopropanoate:2-oxoglutarate aminotransferase (m) (EC 2.6.19.4), encoded by HGNC:23.
- H2O + acryloyl-CoA(4-) -> 3-hydroxypropanoyl-CoA(4-) in the mitochondrion. Propenoyl-CoA hydrolase (m) (EC 4.2.1.17), encoded by HGNC:3151 or HGNC:3247 or (HGNC:4801 and HGNC:4803) or HGNC:890. NOTES: SAB made up name because name in KEGG seemed wrong. in vitro assay
- H2O + acryloyl-CoA(4-) -> 3-hydroxypropanoyl-CoA(4-) in the peroxisome. Propenoyl-CoA hydrolase (x) (EC 4.2.1.17), encoded by HGNC:3247. NOTES: SAB made up name because name in KEGG seemed wrong
- H2O + dioxygen + spermidine(3+) -> trimethylenediaminium + 4-ammoniobutanal + hydrogen peroxide in the cytoplasm. Spermidine:(acceptor) oxidoreductase (EC 1.5.99.6), no gene assigned.
- trimethylenediaminium + H2O + dioxygen -> 3-aminopropanal + hydrogen peroxide + ammonium in the cytoplasm. 1,3-Diaminopropane:oxygen oxidoreductase (deaminating) (EC 1.4.3.6), encoded by HGNC:549 or HGNC:550 or HGNC:80.
- 3-aminopropanal + H2O + NAD(1-) -> beta-alanine + 2 H+ + NADH(2-) in the cytoplasm. beta-Aminopropion aldehyde:NAD+ oxidoreductase (EC 1.2.1.36), encoded by HGNC:15472 or HGNC:402 or HGNC:403 or HGNC:412 or HGNC:877.
- 4-ammoniobutanal + H2O + NAD(1-) -> gamma-aminobutyric acid + 2 H+ + NADH(2-) in the cytoplasm. Aminobutyraldehyde dehydrogenase (EC 1.2.1.19), encoded by HGNC:412.

Genes: HGNC:549, HGNC:550, HGNC:80, HGNC:4908, HGNC:412, HGNC:23, HGNC:4092, HGNC:15472, HGNC:402, HGNC:403, HGNC:877, HGNC:404, HGNC:406, HGNC:407, HGNC:20675, HGNC:24437, HGNC:3151, HGNC:3247, HGNC:4801, HGNC:4803, HGNC:890, HGNC:29268

Subsystem: beta-Alanine metabolism